Retinol metabolism in Ligilactobacillus salivarius
Subsystem of Lactobacillus salivarius strain An128 (Tjmoutinho/Lactobacillus), a genome-scale metabolic model of Ligilactobacillus salivarius. It holds 4 reactions and 4 genes.
The model file names no subsystems; reactions are grouped by the subsystem or pathway that their identifiers have in BiGG, VMH, KEGG or MetaCyc, so a group may be only a fragment of its pathway.

reaction | equation | compartment | EC | gene rule | PMID
rxn01701_c: Palmitoyl-CoA:retinol O-acyltransferase | Palmitoyl-CoA + Retinol ⇌ CoA + Retinol palmitate | cytosol | 2.3.1.76 | 1624__SBML_DOTMSBML_DOT__peg_._1415 | -
rxn06160_c: Acyl-CoA:retinol O-acyltransferase | Retinol + Acyl-CoA ⇌ CoA + H+ + Retinyl ester | cytosol | 2.3.1.76 | 1624__SBML_DOTMSBML_DOT__peg_._1415 | -
rxn01530_c: Retinol:NAD+ oxidoreductase | NAD + Retinol ⇌ NADH + H+ + Retinal | cytosol | 1.1.1.1, 1.1.1.105 | 1624__SBML_DOTMSBML_DOT__peg_._10 or 1624__SBML_DOTMSBML_DOT__peg_._1015 or 1624__SBML_DOTMSBML_DOT__peg_._240 | -
rxn11892_c: Palmitoyl-CoA:retinol O-acyltransferase | Palmitoyl-CoA + 11-cis-Retinol ⇌ CoA + 11-cis-Retinyl palmitate | cytosol | 2.3.1.76 | 1624__SBML_DOTMSBML_DOT__peg_._1415 | -